Glutamate metabolism in an organism or community that the file does not name
Subsystem of B_thetaiotaomicron (behzadk/ParaGEM), a genome-scale metabolic model of an organism or community that the file does not name. It holds 7 reactions and 10 genes.
The model file names no subsystems; reactions are grouped by the subsystem or pathway that their identifiers have in BiGG, VMH, KEGG or MetaCyc, so a group may be only a fragment of its pathway.

1. Glutaminase, EC 6.3.5.5
   L-Glutamine + H2O → L-Glutamate + Ammonium  (periplasm)
   Genes: AAO75633_1 or AAO77863_1

2. Glutamine synthetase, EC 6.3.1.2
   ATP + L-Glutamate + Ammonium → ADP + L-Glutamine + H+ + Phosphate  (cytosol)
   Genes: AAO75892_1 or AAO79444_1

3. Glutaminase, EC 6.3.5.5
   L-Glutamine + H2O → L-Glutamate + Ammonium  (cytosol)
   Genes: AAO75874_1 or AAO77678_1 or AAO77863_1

4. Glutamate Decarboxylase, EC 4.1.1.15
   L-Glutamate + H+ → 4-Aminobutanoate + CO2  (cytosol)
   Genes: AAO77677_1

5. Glutamate dehydrogenase  NAD, EC 1.4.1.4
   L-Glutamate + H2O + Nicotinamide adenine dinucleotide → 2-Oxoglutarate + H+ + Nicotinamide adenine dinucleotide - reduced + Ammonium  (cytosol)
   Genes: AAO77077_1

6. Glutamate dehydrogenase (NADP), EC 1.4.1.4
   L-Glutamate + H2O + Nicotinamide adenine dinucleotide phosphate ⇌ 2-Oxoglutarate + H+ + Nicotinamide adenine dinucleotide phosphate - reduced + Ammonium  (cytosol)
   Genes: AAO77077_1

7. Glutamate synthase (NADPH), EC 1.4.1.13
   2-Oxoglutarate + L-Glutamine + H+ + Nicotinamide adenine dinucleotide phosphate - reduced → 2 L-Glutamate + Nicotinamide adenine dinucleotide phosphate  (cytosol)
   Genes: AAO75659_1 and AAO75660_1

Genes: AAO75892_1, AAO79444_1, AAO77677_1, AAO77077_1, AAO75874_1, AAO77678_1, AAO77863_1, AAO75633_1, AAO75659_1, AAO75660_1